Organism: Saccharomyces cerevisiae
Category: Metabolite Pathway / Metabolic

## Summary
The biosynthesis of cardiolipin (CL) begins in the endoplasmic reticulum. Glycerone phosphate interacts with an NADPH resulting in the release of NADP and glycerol 3-phosphate. Glycerol 3-phosphate reacts with glycerol-3-phosphate O-acyltransferase resulting in the release of 1-acyl-sn-glycerol 3-phosphate (lysophosphatidic acid or LysoPA). The resulting compound reacts with an acyl-CoA via lysophosphatidate acyltransferase, resulting in the release of a phosphatidic acid (PA or 1,2-diacyl-sn-glycerol 3-phosphate). Phosphatidic acid is transported to the mitochondrial outer membrane. Once in, it gets transported into the mitochondrial inner membrane. The phosphatidic acid reacts with cytidine triphosphate through a phosphatidate cytidyltransferase resulting in the release of a CDP-diacylglycerol (CDP-DG). The resulting compound reacts with a glycerol 3-phosphate through a CDP-diacylglycerol-glycerol-3-phosphate 3-phosphatidyltransferase resulting in the release of cytidine monophosphate and phosphatidylglycerophosphate (PGP). PGP reacts with phosphatidylglycerophosphatase GEP4 resulting in the release of phosphatidylglycerol (PG). PG reacts with a CDP-DG through a cardiolipin synthase resulting in the release of CL and cytidine monophosphate. Cardiolipin remodelling begins with the removal of an acyl chain to form 1-monolysocardiolipin (1-MLCL) via the lipase Cld1p. This is followed by the enzyme Taz1p transferring an acyl chain from a phospholipid (e.g. phosphatidylcholine) to reform cardiolipin.

## Reactions
1. Hydrogen Ion + Glycerone phosphate + NADPH => NADP + Glycerol 3-phosphate
2. (2E)-Hexadecenoyl-CoA + Glycerol 3-phosphate => Coenzyme A + 1-palmitoylglycerol 3-phosphate; catalyst: Glycerol-3-phosphate O-acyltransferase (GPT2, SCT1)
3. Palmityl-CoA + 1-palmitoylglycerol 3-phosphate => Coenzyme A + PA(14:0/15:0); catalyst: oleoyl-CoA: lysophosphatidate acyltransferase (LOA1, ALE1, TGL4, SLC1, TGL5)
4. Transport: PA(14:0/15:0) [Mitochondrial Outer Membrane] => PA(14:0/15:0) [Inner Membrane]; transporter: Ups1/Mdm35p heterodimer (UPS1, MDM35)
5. Transport: PA(14:0/15:0) [Endoplasmic Reticulum] => PA(14:0/15:0) [Mitochondrial Outer Membrane]; transporter: ERMES COMPLEX (MMM1, MDM12, MDM10, MDM34)
6. Cytidine triphosphate + PA(14:0/15:0) + Hydrogen Ion => CDP-DG(14:0/15:0) + Pyrophosphate; catalyst: Phosphatidate cytidylyltransferase (CDS1, TAM41); EC 2.7.7.41
7. CDP-DG(14:0/15:0) + Glycerol 3-phosphate => Cytidine monophosphate + Hydrogen Ion + PGP(14:0/15:0); catalyst: CDP-diacylglycerol--glycerol-3-phosphate 3-phosphatidyltransferase (PGS1); EC 2.7.8.5
8. Water + PGP(14:0/15:0) => PG(14:0/15:0) + Phosphate; catalyst: Phosphatidylglycerophosphatase GEP4, mitochondrial (GEP4); EC 3.1.3.27
9. PG(14:0/15:0) + CDP-DG(16:0/16:0) => Cytidine monophosphate + CL(14:0/15:0/15:0/22:1(11Z)) + Hydrogen Ion; catalyst: Cardiolipin synthase (CMP-forming) (CRD1); EC 2.7.8.41
10. CL(14:0/15:0/15:0/22:1(11Z)) => CL(14:0/15:0/15:0/22:1(11Z)) (the change is not specified)
11. CL(14:0/15:0/15:0/22:1(11Z)) => 1-MLCL(0:0/14:0/15:0/15:0); catalyst: lipase Cldp1 (CENPK1137D_3078)
12. 1-MLCL(0:0/14:0/15:0/15:0) => 2-MLCL(14:0/15:0/15:0/0:0)
13. 2-MLCL(14:0/15:0/15:0/0:0) => 2-MLCL(14:0/15:0/15:0/0:0) (the change is not specified)
14. 2-MLCL(14:0/15:0/15:0/0:0) => CL(14:0/15:0/15:0/22:1(11Z)); catalyst: transacylase Taz1p (CENPK1137D_1833)

## Proteins
Glycerol-3-phosphate O-acyltransferase 2 (GPT2, P36148); Glycerol-3-phosphate O-acyltransferase 1 (SCT1, P32784); acyl-CoA:lyso-phospholipid acyltransferase (ALE1, Q08548); Probable 1-acyl-sn-glycerol-3-phosphate acyltransferase (SLC1, P33333); Lipase 4 (TGL4, P36165); Lysophosphatidic acid:oleoyl-CoA acyltransferase 1 (LOA1, Q06508); Lipase 5 (TGL5, Q12043); CDP-diacylglycerol--glycerol-3-phosphate 3-phosphatidyltransferase (PGS1, P25578); Phosphatidate cytidylyltransferase, mitochondrial (TAM41, P53230); Phosphatidylglycerophosphatase GEP4, mitochondrial (GEP4, P38812); Protein UPS1, mitochondrial (UPS1, Q05776); Mitochondrial distribution and morphology protein 34 (MDM34, P53083); Phosphatidate cytidylyltransferase (CDS1, P38221); Mitochondrial distribution and morphology protein 35 (MDM35, O60200); Maintenance of mitochondrial morphology protein 1 (MMM1, P41800); Mitochondrial distribution and morphology protein 10 (MDM10, P18409); Mitochondrial distribution and morphology protein 12 (MDM12, Q92328); Cardiolipin synthase (CMP-forming) (CRD1, Q07560); lipase Cldp1 (CENPK1137D_3078, N1P9W4); transacylase Taz1p (CENPK1137D_1833, N1NWI7)

## Metabolites
(2E)-Hexadecenoyl-CoA; 1-MLCL(0:0/14:0/15:0/15:0); 1-palmitoylglycerol 3-phosphate; 2-MLCL(14:0/15:0/15:0/0:0); CDP-DG(14:0/15:0); CDP-DG(16:0/16:0); CL(14:0/15:0/15:0/22:1(11Z)); Coenzyme A; Cytidine monophosphate; Cytidine triphosphate; Glycerol 3-phosphate; Glycerone phosphate; Hydrogen Ion; NADP; NADPH; PA(14:0/15:0); PG(14:0/15:0); PGP(14:0/15:0); Palmityl-CoA; Phosphate; Pyrophosphate; Water

## References
PMID 8196651, PMID 7961476, PMID 15210723, PMID 7476212, PMID 8789261, PMID 9169874, PMID 11544256, PMID 8196765, PMID 24374639, PMID 7608137, PMID 1332308, PMID 8972579, PMID 8203164

Pathway: Cardiolipin Biosynthesis CL(14:0/15:0/15:0/22:1(11Z)) (SMP0007825, PW008683)